HS (PaulineGHG/aucomana): methyl ketone biosynthesis (engineered)
Organism: an organism or community that the file does not name
3 reactions and 6 genes.

1. fatty oxidation complex, alpha subunit FadJ
   a (2E)-2-enoyl-CoA + H2O -> a 2,3,4-saturated (3S)-3-hydroxyacyl-CoA  (cytosol)
   Genes: (CP000802_1_4451) or (CP000802_1_4069) or (CP000802_1_2481) or (CP000802_1_1476) or (CP000802_1_1475)

2. fatty oxidation complex, alpha subunit FadJ
   a 2,3,4-saturated (3S)-3-hydroxyacyl-CoA + NAD+ -> NADH + a 2,3,4-saturated 3-oxoacyl-CoA + H+  (cytosol)
   Genes: (CP000802_1_4069) or (CP000802_1_1477) or (CP000802_1_2481)

3. RXN-13248
   a 3-oxoacid + H+ -> a methyl ketone + CO2  (cytosol)

Genes: CP000802_1_4451, CP000802_1_4069, CP000802_1_2481, CP000802_1_1476, CP000802_1_1475, CP000802_1_1477